One subsystem of lane121s003964_megahit (franciscozorrilla/soil_auxo), a genome-scale metabolic model of an organism or community that the file does not name: 142 reactions and 64 genes (part 1 of 2).
The model file names no subsystems; reactions are grouped by the subsystem or pathway that their identifiers have in BiGG, VMH, KEGG or MetaCyc, so a group may be only a fragment of its pathway.

1. 1,2 diacylglycerol transport via flipping (periplasm to cytoplasm, n-C12:0)
   1,2-Diacyl-sn-glycerol (didodecanoyl, n-C12:0) [periplasm] => 1,2-Diacyl-sn-glycerol (didodecanoyl, n-C12:0) [cytosol]
   MetaNetX MNXR94675

2. 1,2 diacylglycerol transport via flipping (periplasm to cytoplasm, n-C14:0)
   1,2-Diacyl-sn-glycerol (ditetradecanoyl, n-C14:0) [periplasm] => 1,2-Diacyl-sn-glycerol (ditetradecanoyl, n-C14:0) [cytosol]
   MetaNetX MNXR94676

3. 1,2 diacylglycerol transport via flipping (periplasm to cytoplasm, n-C14:1)
   1,2-Diacyl-sn-glycerol (ditetradec-7-enoyl, n-C14:1) [periplasm] => 1,2-Diacyl-sn-glycerol (ditetradec-7-enoyl, n-C14:1) [cytosol]
   MetaNetX MNXR94677

4. 1,2 diacylglycerol transport via flipping (periplasm to cytoplasm, n-C16:0)
   1,2-Diacyl-sn-glycerol (dihexadecanoyl, n-C16:0) [periplasm] => 1,2-Diacyl-sn-glycerol (dihexadecanoyl, n-C16:0) [cytosol]
   MetaNetX MNXR94678

5. 1,2 diacylglycerol transport via flipping (periplasm to cytoplasm, n-C16:1)
   1,2-Diacyl-sn-glycerol (dihexadec-9-enoyl, n-C16:1) [periplasm] => 1,2-Diacyl-sn-glycerol (dihexadec-9-enoyl, n-C16:1) [cytosol]
   MetaNetX MNXR94679

6. 1,2 diacylglycerol transport via flipping (periplasm to cytoplasm, n-C18:0)
   1,2-Diacyl-sn-glycerol (dioctadecanoyl, n-C18:0) [periplasm] => 1,2-Diacyl-sn-glycerol (dioctadecanoyl, n-C18:0) [cytosol]
   MetaNetX MNXR94680

7. 1,2 diacylglycerol transport via flipping (periplasm to cytoplasm, n-C18:1)
   1,2-Diacyl-sn-glycerol (dioctadec-11-enoyl, n-C18:1) [periplasm] => 1,2-Diacyl-sn-glycerol (dioctadec-11-enoyl, n-C18:1) [cytosol]
   MetaNetX MNXR94681

8. 1,4-alpha-D-glucan transport via ABC system (periplasm)
   1,4-alpha-D-glucan [periplasm] + ATP [cytosol] + H2O [cytosol] => 1,4-alpha-D-glucan [cytosol] + ADP [cytosol] + H+ [cytosol] + Phosphate [cytosol]
   MetaNetX MNXR94693

9. 2 5 diketo D gluconate transport via proton symport  reversible  periplasm
   2,5-diketo-D-gluconate [periplasm] + H+ [periplasm] => 2,5-diketo-D-gluconate [cytosol] + H+ [cytosol]

10. 2-Acyl-sn-glycero-3-phosphoethanolamine (n-C12:0) transporter via facilitated diffusion (periplasm)
   2-Acyl-sn-glycero-3-phosphoethanolamine (n-C12:0) [periplasm] => 2-Acyl-sn-glycero-3-phosphoethanolamine (n-C12:0) [cytosol]
   MetaNetX MNXR94750

11. 2-Acyl-sn-glycero-3-phosphoethanolamine (n-C14:1) transporter via facilitated diffusion (periplasm)
   2-Acyl-sn-glycero-3-phosphoethanolamine (n-C14:1) [periplasm] => 2-Acyl-sn-glycero-3-phosphoethanolamine (n-C14:1) [cytosol]
   MetaNetX MNXR94752

12. 2-Acyl-sn-glycero-3-phosphoethanolamine (n-C16:1) transporter via facilitated diffusion (periplasm)
   2-Acyl-sn-glycero-3-phosphoethanolamine (n-C16:1) [periplasm] => 2-Acyl-sn-glycero-3-phosphoethanolamine (n-C16:1) [cytosol]
   MetaNetX MNXR94754

13. 2-Acyl-sn-glycero-3-phosphoglycerol (n-C12:0) transporter via facilitated diffusion (periplasm)
   2-Acyl-sn-glycero-3-phosphoglycerol (n-C12:0) [periplasm] => 2-Acyl-sn-glycero-3-phosphoglycerol (n-C12:0) [cytosol]
   MetaNetX MNXR94764

14. 2-Acyl-sn-glycero-3-phosphoglycerol (n-C14:0) transporter via facilitated diffusion (periplasm)
   2-Acyl-sn-glycero-3-phosphoglycerol (n-C14:0) [periplasm] => 2-Acyl-sn-glycero-3-phosphoglycerol (n-C14:0) [cytosol]
   MetaNetX MNXR94765

15. 2-Acyl-sn-glycero-3-phosphoglycerol (n-C14:1) transporter via facilitated diffusion (periplasm)
   2-Acyl-sn-glycero-3-phosphoglycerol (n-C14:1) [periplasm] => 2-Acyl-sn-glycero-3-phosphoglycerol (n-C14:1) [cytosol]
   MetaNetX MNXR94766

16. 2-Acyl-sn-glycero-3-phosphoglycerol (n-C16:0) transporter via facilitated diffusion (periplasm)
   2-Acyl-sn-glycero-3-phosphoglycerol (n-C16:0) [periplasm] => 2-Acyl-sn-glycero-3-phosphoglycerol (n-C16:0) [cytosol]
   MetaNetX MNXR94767

17. 2-Acyl-sn-glycero-3-phosphoglycerol (n-C16:1) transporter via facilitated diffusion (periplasm)
   2-Acyl-sn-glycero-3-phosphoglycerol (n-C16:1) [periplasm] => 2-Acyl-sn-glycero-3-phosphoglycerol (n-C16:1) [cytosol]
   MetaNetX MNXR94768

18. 2-Acyl-sn-glycero-3-phosphoglycerol (n-C18:0) transporter via facilitated diffusion (periplasm)
   2-Acyl-sn-glycero-3-phosphoglycerol (n-C18:0) [periplasm] => 2-Acyl-sn-glycero-3-phosphoglycerol (n-C18:0) [cytosol]
   MetaNetX MNXR94769

19. 2-Acyl-sn-glycero-3-phosphoglycerol (n-C18:1) transporter via facilitated diffusion (periplasm)
   2-Acyl-sn-glycero-3-phosphoglycerol (n-C18:1) [periplasm] => 2-Acyl-sn-glycero-3-phosphoglycerol (n-C18:1) [cytosol]
   MetaNetX MNXR94770

20. 2 ketogluconate transporter
   2-Dehydro-D-gluconate [periplasm] + H+ [periplasm] => 2-Dehydro-D-gluconate [cytosol] + H+ [cytosol]
   MetaNetX MNXR94790

21. 3OXOADPt LPAREN pp RPAREN
   3-Oxoadipate [periplasm] + H+ [periplasm] => 3-Oxoadipate [cytosol] + H+ [cytosol]
   MetaNetX MNXR94969

22. Na+/Acetate symport (periplasm)
   Acetate [periplasm] + Sodium [periplasm] => Acetate [cytosol] + Sodium [cytosol]
   MetaNetX MNXR95430

23. D-alanyl-D-alanine (DalaDala) transport via ABC system (periplasm)
   D-Alanyl-D-alanine [periplasm] + ATP [cytosol] + H2O [cytosol] => ADP [cytosol] + D-Alanyl-D-alanine [cytosol] + H+ [cytosol] + Phosphate [cytosol]
   Genes: k141_77_flag_1_multi_352_9859_len_598219_227 or (k141_77_flag_1_multi_352_9859_len_598219_223 and k141_77_flag_1_multi_352_9859_len_598219_225 and k141_77_flag_1_multi_352_9859_len_598219_226) or (k141_77_flag_1_multi_352_9859_len_598219_223 and k141_77_flag_1_multi_352_9859_len_598219_225 and k141_77_flag_1_multi_352_9859_len_598219_226 and k141_77_flag_1_multi_352_9859_len_598219_227)
   MetaNetX MNXR95677

24. L-alanine transport via ABC system (periplasm)
   L-Alanine [periplasm] + ATP [cytosol] + H2O [cytosol] => ADP [cytosol] + L-Alanine [cytosol] + H+ [cytosol] + Phosphate [cytosol]
   Genes: k141_73_flag_0_multi_308_3876_len_1381611_500 and k141_73_flag_0_multi_308_3876_len_1381611_501
   MetaNetX MNXR95703

25. L-alanine transport in via proton symport (periplasm)
   L-Alanine [periplasm] + H+ [periplasm] => L-Alanine [cytosol] + H+ [cytosol]
   Genes: k141_59_flag_0_multi_321_9768_len_331806_183 or k141_59_flag_0_multi_321_9768_len_331806_184
   Rhea 29443, 29444; MetaNetX MNXR95704

26. L-arginine transport via ABC system (periplasm), EC 3.6.3.21
   L-Arginine [periplasm] + ATP [cytosol] + H2O [cytosol] => ADP [cytosol] + L-Arginine [cytosol] + H+ [cytosol] + Phosphate [cytosol]
   Genes: k141_77_flag_1_multi_352_9859_len_598219_328
   Rhea 29879, 29880; MetaNetX MNXR95952

27. Arsenate reversible transport via symport (periplasm)
   Arsenate [periplasm] + H+ [periplasm] => Arsenate [cytosol] + H+ [cytosol]
   MetaNetX MNXR96074

28. Aspartate transport via proton symport (2 H) (periplasm)
   L-Aspartate [periplasm] + 2 H+ [periplasm] => L-Aspartate [cytosol] + 2 H+ [cytosol]
   Genes: k141_59_flag_0_multi_321_9768_len_331806_62
   Rhea 29287, 29288; MetaNetX MNXR96104

29. L-aspartate uptake via facillitated diffusion
   L-Aspartate [periplasm] <=> L-Aspartate [cytosol]

30. Beta-alanine transport in via proton symport (periplasm)
   Beta-Alanine [periplasm] + H+ [periplasm] => Beta-Alanine [cytosol] + H+ [cytosol]
   Genes: k141_59_flag_0_multi_321_9768_len_331806_183 or k141_59_flag_0_multi_321_9768_len_331806_184
   Rhea 29459, 29460; MetaNetX MNXR96212

31. Butanesulfonate transport via ABC system (periplasm)
   ATP [cytosol] + Butanesulfonate [periplasm] + H2O [cytosol] => ADP [cytosol] + Butanesulfonate [cytosol] + H+ [cytosol] + Phosphate [cytosol]
   Genes: k141_69_flag_0_multi_326_6397_len_235644_113 or k141_69_flag_0_multi_326_6397_len_235644_222 or (k141_37_flag_0_multi_311_3333_len_968611_374 and k141_69_flag_0_multi_326_6397_len_235644_114) or (k141_69_flag_0_multi_326_6397_len_235644_113 and k141_69_flag_0_multi_326_6397_len_235644_222) or (k141_37_flag_0_multi_311_3333_len_968611_374 and k141_37_flag_0_multi_311_3333_len_968611_375 and k141_69_flag_0_multi_326_6397_len_235644_222)
   MetaNetX MNXR96350

32. Butyrate transport via sodium symport (periplasm)
   Butyrate (n-C4:0) [periplasm] + Sodium [periplasm] => Butyrate (n-C4:0) [cytosol] + Sodium [cytosol]
   MetaNetX MNXR96354

33. Benzoate transport in via proton symport (periplasm)
   Benzoate [periplasm] + H+ [periplasm] => Benzoate [cytosol] + H+ [cytosol]
   MetaNetX MNXR96371

34. Cadmium (Cd+2) transport out via proton antiport (periplasm)
   Cadmium [cytosol] + H+ [periplasm] + Potassium [periplasm] => Cadmium [periplasm] + H+ [cytosol] + Potassium [cytosol]
   Genes: k141_37_flag_0_multi_311_3333_len_968611_154 or k141_59_flag_0_multi_321_9768_len_331806_254 or (k141_37_flag_0_multi_311_3333_len_968611_154 and k141_59_flag_0_multi_321_9768_len_331806_254)
   MetaNetX MNXR96498

35. Cellobiose transport via PEPPyr PTS
   Cellobiose [extracellular space] + Phosphoenolpyruvate [cytosol] => 6-Phospho-beta-D-glucosyl-(1,4)-D-glucose [cytosol] + Pyruvate [cytosol]
   Genes: (k141_37_flag_0_multi_311_3333_len_968611_487 and k141_37_flag_0_multi_311_3333_len_968611_488) or (k141_37_flag_0_multi_311_3333_len_968611_487 and k141_37_flag_0_multi_311_3333_len_968611_488 and k141_59_flag_0_multi_321_9768_len_331806_177) or (k141_37_flag_0_multi_311_3333_len_968611_487 and k141_37_flag_0_multi_311_3333_len_968611_488 and k141_59_flag_0_multi_321_9768_len_331806_176 and k141_59_flag_0_multi_321_9768_len_331806_177 and k141_59_flag_0_multi_321_9768_len_331806_178)
   MetaNetX MNXR96586

36. L-Cysteinylglycine (Cys-Gly) transport via ABC system (periplasm)
   ATP [cytosol] + Cys Gly [periplasm] + H2O [cytosol] => ADP [cytosol] + Cys Gly [cytosol] + H+ [cytosol] + Phosphate [cytosol]
   Genes: (k141_77_flag_1_multi_352_9859_len_598219_223 and k141_77_flag_1_multi_352_9859_len_598219_225 and k141_77_flag_1_multi_352_9859_len_598219_226) or (k141_77_flag_1_multi_352_9859_len_598219_223 and k141_77_flag_1_multi_352_9859_len_598219_225 and k141_77_flag_1_multi_352_9859_len_598219_226 and k141_77_flag_1_multi_352_9859_len_598219_227)
   MetaNetX MNXR96656

37. CO2 transporter via diffusion (periplasm)
   CO2 [periplasm] <=> CO2 [cytosol]
   Genes: none (spontaneous)
   MetaNetX MNXR96810

38. Cobalt transport out via proton antiporter (periplasm)
   Co2+ [cytosol] + H+ [periplasm] + Potassium [periplasm] => Co2+ [periplasm] + H+ [cytosol] + Potassium [cytosol]
   Genes: k141_37_flag_0_multi_311_3333_len_968611_154 or k141_59_flag_0_multi_321_9768_len_331806_254 or (k141_37_flag_0_multi_311_3333_len_968611_154 and k141_59_flag_0_multi_321_9768_len_331806_254)
   MetaNetX MNXR96822

39. Chromate transport via ABC system (periplasm)
   ATP [cytosol] + Chromate [periplasm] + H2O [cytosol] => ADP [cytosol] + Chromate [cytosol] + H+ [cytosol] + Phosphate [cytosol]
   Genes: k141_37_flag_0_multi_311_3333_len_968611_401 and k141_37_flag_0_multi_311_3333_len_968611_402 and k141_37_flag_0_multi_311_3333_len_968611_403 and k141_37_flag_0_multi_311_3333_len_968611_404
   MetaNetX MNXR96912

40. Cyanate transport via proton symport  periplasm
   Hydrogen cyanide [periplasm] + H+ [periplasm] => Hydrogen cyanide [cytosol] + H+ [cytosol]

41. L-cysteine export via ABC system (cytoplasm to periplasm), EC 3.6.3.21
   ATP [cytosol] + L-Cysteine [cytosol] + H2O [cytosol] => ADP [cytosol] + L-Cysteine [periplasm] + H+ [cytosol] + Phosphate [cytosol]
   Genes: k141_37_flag_0_multi_311_3333_len_968611_485
   Rhea 29783, 29784; MetaNetX MNXR97026

42. L-cysteine export via facilitated transport
   L-Cysteine [cytosol] => L-Cysteine [periplasm]
   Genes: k141_37_flag_0_multi_311_3333_len_968611_901
   Rhea 29655, 29656; MetaNetX MNXR97029

43. D-alanine transport in via proton symport (periplasm)
   D-Alanine [periplasm] + H+ [periplasm] => D-Alanine [cytosol] + H+ [cytosol]
   Genes: k141_59_flag_0_multi_321_9768_len_331806_183 or k141_59_flag_0_multi_321_9768_len_331806_184
   Rhea 28903, 28904; MetaNetX MNXR97135

44. D-serine transport in via proton symport (periplasm)
   H+ [periplasm] + D-Serine [periplasm] => H+ [cytosol] + D-Serine [cytosol]
   Genes: k141_59_flag_0_multi_321_9768_len_331806_183 or k141_59_flag_0_multi_321_9768_len_331806_184
   MetaNetX MNXR97798

45. Ethanesulfonate transport via ABC system (periplasm)
   ATP [cytosol] + Ethanesulfonate [periplasm] + H2O [cytosol] => ADP [cytosol] + Ethanesulfonate [cytosol] + H+ [cytosol] + Phosphate [cytosol]
   Genes: k141_69_flag_0_multi_326_6397_len_235644_113 or (k141_37_flag_0_multi_311_3333_len_968611_374 and k141_69_flag_0_multi_326_6397_len_235644_114) or (k141_69_flag_0_multi_326_6397_len_235644_113 and k141_69_flag_0_multi_326_6397_len_235644_222) or (k141_37_flag_0_multi_311_3333_len_968611_374 and k141_37_flag_0_multi_311_3333_len_968611_375 and k141_69_flag_0_multi_326_6397_len_235644_222)
   MetaNetX MNXR97977

46. Ethanol reversible transport via diffusion (periplasm)
   Ethanol [periplasm] <=> Ethanol [cytosol]
   Genes: none (spontaneous)
   Rhea 35267, 35268; MetaNetX MNXR97980

47. Fatty-acid--CoA ligase (isovalerate transport via vectoral Co-A coupling)
   3-Methylbutanoic acid [periplasm] + ATP [cytosol] + CoA [cytosol] + H+ [periplasm] => AMP [cytosol] + H+ [cytosol] + Isovaleryl-CoA [cytosol] + Diphosphate [cytosol]
   MetaNetX MNXR99202

48. Fatty-acid--CoA ligase (pentanoate / valerate transport via vectoral Co-A coupling)
   ATP [cytosol] + CoA [cytosol] + H+ [periplasm] + Pentanoate [periplasm] => AMP [cytosol] + H+ [cytosol] + Diphosphate [cytosol] + Pentanoyl-CoA [cytosol]
   MetaNetX MNXR99203

49. Iron (III) transport via ABC system (GTP) (periplasm)
   Iron (Fe3+) [periplasm] + GTP [cytosol] + H2O [cytosol] => Iron (Fe3+) [cytosol] + GDP [cytosol] + H+ [cytosol] + Phosphate [cytosol]
   Genes: k141_73_flag_0_multi_308_3876_len_1381611_465
   MetaNetX MNXR99513

50. Enterochelin transport (secretion)
   Enterochelin [cytosol] + H+ [periplasm] => Enterochelin [periplasm] + H+ [cytosol]
   Rhea 29435, 29436; MetaNetX MNXR99550

51. D-fructuronate transport via proton symport, reversible (periplasm)
   D-Fructuronate [periplasm] + H+ [periplasm] => D-Fructuronate [cytosol] + H+ [cytosol]
   Genes: k141_37_flag_0_multi_311_3333_len_968611_924
   Rhea 28871, 28872; MetaNetX MNXR99658

52. Fumarate transport via diffusion in (periplasm)
   Fumarate [periplasm] <=> Fumarate [cytosol]

53. Fumarate transport via proton symport (2 H) (periplasm)
   Fumarate [periplasm] + 2 H+ [periplasm] => Fumarate [cytosol] + 2 H+ [cytosol]
   Genes: k141_59_flag_0_multi_321_9768_len_331806_62
   Rhea 29331, 29332; MetaNetX MNXR99711

54. L-galactonate transport via proton symport (periplasm)
   L-Galactonate [periplasm] + H+ [periplasm] => L-Galactonate [cytosol] + H+ [cytosol]
   Genes: k141_73_flag_0_multi_308_3876_len_1381611_1101
   Rhea 28823, 28824; MetaNetX MNXR99958

55. D-galacturonate transport via proton symport, reversible (periplasm)
   D-Galacturonate [periplasm] + H+ [periplasm] => D-Galacturonate [cytosol] + H+ [cytosol]
   Genes: k141_37_flag_0_multi_311_3333_len_968611_474
   MetaNetX MNXR100020

56. D-galactose transport via ABC system (periplasm), EC 3.6.3.17
   ATP [cytosol] + D-Galactose [periplasm] + H2O [cytosol] => ADP [cytosol] + D-Galactose [cytosol] + H+ [cytosol] + Phosphate [cytosol]
   Genes: k141_37_flag_0_multi_311_3333_len_968611_763 or k141_37_flag_0_multi_311_3333_len_968611_764
   MetaNetX MNXR100023

57. D-gluconate transport via proton symport, reversible (periplasm)
   D-Gluconate [periplasm] + H+ [periplasm] => D-Gluconate [cytosol] + H+ [cytosol]
   Genes: k141_37_flag_0_multi_311_3333_len_968611_924
   Rhea 28831, 28832; MetaNetX MNXR100209

58. D-glucuronate transport via proton symport, reversible (periplasm)
   D-Glucuronate [periplasm] + H+ [periplasm] => D-Glucuronate [cytosol] + H+ [cytosol]
   Genes: k141_37_flag_0_multi_311_3333_len_968611_474
   Rhea 28955, 28956; MetaNetX MNXR100234

59. D-glucose transport via ABC system (periplasm), EC 3.6.3.17
   ATP [cytosol] + D-Glucose [periplasm] + H2O [cytosol] => ADP [cytosol] + D-Glucose [cytosol] + H+ [cytosol] + Phosphate [cytosol]
   Genes: k141_37_flag_0_multi_311_3333_len_968611_763
   MetaNetX MNXR100236

60. L-glutamine transport via ABC system (periplasm), EC 3.6.3.21
   ATP [cytosol] + L-Glutamine [periplasm] + H2O [cytosol] => ADP [cytosol] + L-Glutamine [cytosol] + H+ [cytosol] + Phosphate [cytosol]
   Genes: (k141_37_flag_0_multi_311_3333_len_968611_24 and k141_37_flag_0_multi_311_3333_len_968611_25) or (k141_37_flag_0_multi_311_3333_len_968611_24 and k141_37_flag_0_multi_311_3333_len_968611_25 and k141_77_flag_1_multi_352_9859_len_598219_85)
   Rhea 29895, 29896; MetaNetX MNXR100258

61. Glycerol transport via channel (periplasm)
   Glycerol [cytosol] <=> Glycerol [periplasm]
   Genes: none (spontaneous)
   Rhea 29675, 29676; MetaNetX MNXR100343

62. Guanine transport in via proton symport (periplasm)
   Guanine [periplasm] + H+ [periplasm] => Guanine [cytosol] + H+ [cytosol]
   Genes: k141_73_flag_0_multi_308_3876_len_1381611_1349
   MetaNetX MNXR100466

63. H2O transport via diffusion (periplasm)
   H2O [periplasm] <=> H2O [cytosol]
   Genes: none (spontaneous)
   Rhea 29667, 29668; MetaNetX MNXR98641

64. L-histidine transport via ABC system (periplasm), EC 3.6.3.21
   ATP [cytosol] + H2O [cytosol] + L-Histidine [periplasm] => ADP [cytosol] + H+ [cytosol] + L-Histidine [cytosol] + Phosphate [cytosol]
   Genes: k141_77_flag_1_multi_352_9859_len_598219_328
   Rhea 29891, 29892; MetaNetX MNXR100644

65. L-histidine reversible transport via proton symport (periplasm)
   H+ [periplasm] + L-Histidine [periplasm] => H+ [cytosol] + L-Histidine [cytosol]
   Genes: k141_73_flag_0_multi_308_3876_len_1381611_933
   Rhea 37047, 37048; MetaNetX MNXR100645

66. L-homoserineserine efflux via proton symport
   H+ [periplasm] + L-Homoserine [cytosol] => H+ [cytosol] + L-Homoserine [periplasm]
   Genes: k141_73_flag_0_multi_308_3876_len_1381611_237
   Rhea 29003, 29004; MetaNetX MNXR100676

67. Hypoxanthine transport in via proton symport (periplasm)
   H+ [periplasm] + Hypoxanthine [periplasm] => H+ [cytosol] + Hypoxanthine [cytosol]
   Genes: k141_73_flag_0_multi_308_3876_len_1381611_1349
   MetaNetX MNXR100748

68. L-isoleucine transport via ABC system (periplasm)
   ATP [cytosol] + H2O [cytosol] + L-Isoleucine [periplasm] => ADP [cytosol] + H+ [cytosol] + L-Isoleucine [cytosol] + Phosphate [cytosol]
   Genes: k141_77_flag_1_multi_352_9859_len_598219_328 or (k141_73_flag_0_multi_308_3876_len_1381611_500 and k141_73_flag_0_multi_308_3876_len_1381611_501) or (k141_73_flag_0_multi_308_3876_len_1381611_501 and k141_77_flag_1_multi_352_9859_len_598219_328)
   Rhea 29819, 29820; MetaNetX MNXR100821

69. Na+/myo-inositol symporter (periplasm)
   Myo-Inositol [periplasm] + Sodium [periplasm] => Myo-Inositol [cytosol] + Sodium [cytosol]
   Genes: k141_73_flag_0_multi_308_3876_len_1381611_20
   MetaNetX MNXR100840

70. Isethionate transport via ABC system (periplasm)
   ATP [cytosol] + H2O [cytosol] + Isethionic acid [periplasm] => ADP [cytosol] + H+ [cytosol] + Isethionic acid [cytosol] + Phosphate [cytosol]
   Genes: k141_69_flag_0_multi_326_6397_len_235644_113 or k141_69_flag_0_multi_326_6397_len_235644_222 or (k141_37_flag_0_multi_311_3333_len_968611_374 and k141_69_flag_0_multi_326_6397_len_235644_114) or (k141_69_flag_0_multi_326_6397_len_235644_113 and k141_69_flag_0_multi_326_6397_len_235644_222) or (k141_37_flag_0_multi_311_3333_len_968611_374 and k141_37_flag_0_multi_311_3333_len_968611_375 and k141_69_flag_0_multi_326_6397_len_235644_222)
   MetaNetX MNXR100880

71. L-alanyl-L-glutamate transport in via proton symport (periplasm)
   L-alanine-L-glutamate [periplasm] + H+ [periplasm] => L-alanine-L-glutamate [cytosol] + H+ [cytosol]
   Genes: k141_37_flag_0_multi_311_3333_len_968611_816
   Rhea 35131, 35132; MetaNetX MNXR101006

72. Lactose transport via proton aniport (periplasm)
   H+ [periplasm] + Lactose [cytosol] => H+ [cytosol] + Lactose [periplasm]
   Rhea 28863, 28864; MetaNetX MNXR101026

73. L-cysteate transport via ABC system (periplasm)
   L-Cysteate [periplasm] + ATP [cytosol] + H2O [cytosol] => L-Cysteate [cytosol] + ADP [cytosol] + H+ [cytosol] + Phosphate [cytosol]
   Genes: (k141_37_flag_0_multi_311_3333_len_968611_374 and k141_69_flag_0_multi_326_6397_len_235644_114) or (k141_37_flag_0_multi_311_3333_len_968611_374 and k141_37_flag_0_multi_311_3333_len_968611_375 and k141_69_flag_0_multi_326_6397_len_235644_222)
   MetaNetX MNXR101033

74. L-leucine transport via ABC system (periplasm)
   ATP [cytosol] + H2O [cytosol] + L-Leucine [periplasm] => ADP [cytosol] + H+ [cytosol] + L-Leucine [cytosol] + Phosphate [cytosol]
   Genes: k141_77_flag_1_multi_352_9859_len_598219_328 or (k141_73_flag_0_multi_308_3876_len_1381611_500 and k141_73_flag_0_multi_308_3876_len_1381611_501) or (k141_73_flag_0_multi_308_3876_len_1381611_501 and k141_77_flag_1_multi_352_9859_len_598219_328)
   Rhea 29807, 29808; MetaNetX MNXR101054

75. L-lysine transport via ABC system (periplasm), EC 3.6.3.21
   ATP [cytosol] + H2O [cytosol] + L-Lysine [periplasm] => ADP [cytosol] + H+ [cytosol] + L-Lysine [cytosol] + Phosphate [cytosol]
   Genes: k141_77_flag_1_multi_352_9859_len_598219_328
   Rhea 29887, 29888; MetaNetX MNXR101265

76. L-lysine transport in via proton symport (periplasm)
   H+ [periplasm] + L-Lysine [periplasm] => H+ [cytosol] + L-Lysine [cytosol]
   Genes: k141_77_flag_1_multi_352_9859_len_598219_411
   Rhea 28911, 28912; MetaNetX MNXR101266

77. D-Malate transport via proton symport (2 H) (periplasm)
   2 H+ [periplasm] + D-Malate [periplasm] => 2 H+ [cytosol] + D-Malate [cytosol]
   Genes: k141_59_flag_0_multi_321_9768_len_331806_62
   Rhea 28715, 28716; MetaNetX MNXR101340

78. Maltohexaose transport via ABC system (periplasm)
   ATP [cytosol] + H2O [cytosol] + Maltohexaose [periplasm] => ADP [cytosol] + H+ [cytosol] + Maltohexaose [cytosol] + Phosphate [cytosol]
   MetaNetX MNXR101353

79. Melibiose transport in via symport (periplasm)
   H+ [periplasm] + Melibiose [periplasm] => H+ [cytosol] + Melibiose [cytosol]
   Genes: k141_77_flag_1_multi_352_9859_len_598219_69
   MetaNetX MNXR138587

80. Methanol reversible transport via diffusion (periplasm)
   Methanol [periplasm] <=> Methanol [cytosol]
   Genes: none (spontaneous)
   Rhea 34871, 34872; MetaNetX MNXR101464

81. L-methionine transport via ABC system (periplasm)
   ATP [cytosol] + H2O [cytosol] + L-Methionine [periplasm] => ADP [cytosol] + H+ [cytosol] + L-Methionine [cytosol] + Phosphate [cytosol]
   Genes: (k141_37_flag_0_multi_311_3333_len_968611_71 and k141_37_flag_0_multi_311_3333_len_968611_72) or (k141_37_flag_0_multi_311_3333_len_968611_72 and k141_37_flag_0_multi_311_3333_len_968611_73) or (k141_37_flag_0_multi_311_3333_len_968611_71 and k141_37_flag_0_multi_311_3333_len_968611_72 and k141_37_flag_0_multi_311_3333_len_968611_73)
   Rhea 29779, 29780; MetaNetX MNXR101489

Subsystem: Transport, Inner Membrane